Nucleotide Salvage Pathway in an organism or community that the file does not name
Subsystem of B_xylanisolvens (behzadk/ParaGEM), a genome-scale metabolic model of an organism or community that the file does not name. It holds 99 reactions and 42 genes.
The model file names no subsystems; reactions are grouped by the subsystem or pathway that their identifiers have in BiGG, VMH, KEGG or MetaCyc, so a group may be only a fragment of its pathway.

1. Adenylate kinase, EC 2.7.4.3
   AMP + ATP <-> 2 ADP  (cytosol)
   Genes: EIY88084_1

2. Adentylate kinase (GTP), EC 2.7.4.4
   AMP + GTP <-> ADP + GDP  (cytosol)
   Genes: EIY83893_1 or EIY88084_1

3. AMP nucleosidase, EC 3.2.2.4
   AMP + H2O -> Adenine + Alpha-D-Ribose 5-phosphate  (cytosol)
   Genes: EIY86764_1

4. Adenine phosphoribosyltransferase, EC 2.4.2.8
   Adenine + 5-Phospho-alpha-D-ribose 1-diphosphate -> AMP + Diphosphate  (cytosol)
   Genes: EIY85779_1

5. Purine-nucleoside phosphorylase (Adenosine), EC 2.4.2.1
   Adenosine + Phosphate <-> Adenine + Alpha-D-Ribose 1-phosphate  (cytosol)
   Genes: EIY83860_1 or EIY87635_1

6. Purine-nucleoside phosphorylase (Deoxyadenosine), EC 2.4.2.1
   Deoxyadenosine + Phosphate <-> 2-Deoxy-D-ribose 1-phosphate + Adenine  (cytosol)
   Genes: EIY83860_1 or EIY87635_1

7. Deoxyuridine phosphorylase, EC 2.4.2.4
   Deoxyuridine + Phosphate <-> 2-Deoxy-D-ribose 1-phosphate + Uracil  (cytosol)
   Genes: EIY83860_1 or EIY87635_1

8. Purine-nucleoside phosphorylase (Deoxyguanosine), EC 2.4.2.4
   Deoxyguanosine + Phosphate <-> 2-Deoxy-D-ribose 1-phosphate + Guanine  (cytosol)
   Genes: EIY83860_1 or EIY87635_1

9. Purine-nucleoside phosphorylase (Deoxyinosine), EC 2.4.2.4
   Deoxyinosine + Phosphate <-> 2-Deoxy-D-ribose 1-phosphate + Hypoxanthine  (cytosol)
   Genes: EIY83860_1 or EIY87635_1

10. Thymidine phosphorylase, EC 2.4.2.4
   Phosphate + Thymidine <-> 2-Deoxy-D-ribose 1-phosphate + Thymine  (cytosol)

11. Hypoxanthine phosphoribosyltransferase (Hypoxanthine), EC 2.4.2.8
   Hypoxanthine + 5-Phospho-alpha-D-ribose 1-diphosphate -> IMP + Diphosphate  (cytosol)
   Genes: EIY88083_1

12. 5'-nucleotidase (IMP), EC 3.1.3.5
   H2O + IMP -> Inosine + Phosphate  (cytosol)
   Genes: EIY88247_1

13. Purine-nucleoside phosphorylase (Inosine), EC 2.4.2.15
   Inosine + Phosphate <-> Hypoxanthine + Alpha-D-Ribose 1-phosphate  (cytosol)
   Genes: EIY83860_1 or EIY87635_1

14. Purine-nucleoside phosphorylase (Guanosine), EC 2.4.2.15
   Guanosine + Phosphate <-> Guanine + Alpha-D-Ribose 1-phosphate  (cytosol)
   Genes: EIY83860_1 or EIY87635_1

15. Guanine deaminase, EC 3.5.4.3
   Guanine + H+ + H2O -> Ammonium + Xanthine  (cytosol)
   Genes: EIY87568_1

16. Purine-nucleoside phosphorylase (Xanthosine), EC 2.4.2.1
   Phosphate + Xanthosine <-> Alpha-D-Ribose 1-phosphate + Xanthine  (cytosol)
   Genes: EIY83860_1 or EIY87635_1

17. Pyrimidine-nucleoside phosphorylase (uracil), EC 2.4.2.3
   Phosphate + Uridine <-> Alpha-D-Ribose 1-phosphate + Uracil  (cytosol)
   Genes: EIY87635_1

18. Uracil phosphoribosyltransferase, EC 2.4.2.9
   5-Phospho-alpha-D-ribose 1-diphosphate + Uracil -> Diphosphate + UMP  (cytosol)
   Genes: EIY86367_1

19. 5'-nucleotidase (UMP), EC 3.1.3.5
   H2O + UMP -> Phosphate + Uridine  (cytosol)
   Genes: EIY84837_1 or EIY86944_1 or EIY88247_1

20. Uridine kinase  ATPUridine, EC 2.7.1.48
   ATP + Uridine -> ADP + H+ + UMP  (cytosol)
   Genes: EIY84126_1 or EIY87487_1

21. UMP kinase, EC 2.7.4.4
   ATP + UMP <-> ADP + UDP  (cytosol)
   Genes: EIY85030_1 or EIY85138_1 or EIY87990_1

22. Uridine kinase (GTP:Uridine), EC 2.7.1.48
   GTP + Uridine -> GDP + H+ + UMP  (cytosol)
   Genes: EIY84126_1 or EIY87487_1

23. Xanthine phosphoribosyltransferase, EC 2.4.2.8
   5-Phospho-alpha-D-ribose 1-diphosphate + Xanthine -> Diphosphate + Xanthosine 5'-phosphate  (cytosol)
   Genes: EIY87344_1

24. 5'-nucleotidase (XMP), EC 3.1.3.5
   H2O + Xanthosine 5'-phosphate -> Phosphate + Xanthosine  (cytosol)
   Genes: EIY86944_1 or EIY88247_1

25. Guanine phosphoribosyltransferase, EC 2.4.2.8
   Guanine + 5-Phospho-alpha-D-ribose 1-diphosphate -> GMP + Diphosphate  (cytosol)
   Genes: EIY88083_1

26. Guanylate kinase (GMP:ATP), EC 2.7.4.8
   ATP + GMP <-> ADP + GDP  (cytosol)
   Genes: EIY83893_1

27. 5'-nucleotidase (GMP), EC 3.1.3.5
   GMP + H2O -> Guanosine + Phosphate  (cytosol)
   Genes: EIY86944_1 or EIY88247_1

28. Ap4A synthetase, EC 2.7.7
   2 ATP + H+ -> P1,P4-Bis(5'-adenosyl) tetraphosphate + Diphosphate  (cytosol)
   Genes: EIY85254_1

29. Ap4A hydrolase, EC 3.6.1.41
   P1,P4-Bis(5'-adenosyl) tetraphosphate + H2O -> 2 ADP + 2 H+  (cytosol)

30. ATP amine hydrolysis (spontaneous), EC 3.5.4.18
   ATP + H+ + H2O -> ITP + Ammonium  (cytosol)
   Genes: none (spontaneous)

31. Adentylate kinase (ITP)
   AMP + ITP <-> ADP + IDP  (cytosol)
   Genes: EIY88084_1

32. Nucleoside-triphosphatase (ITP), EC 3.6.1.5
   H2O + ITP -> H+ + IDP + Phosphate  (cytosol)
   Genes: EIY85040_1

33. Nucleoside triphosphate pyrophosphorylase (itp), EC 3.6.1.8
   H2O + ITP -> H+ + IMP + Diphosphate  (cytosol)
   Genes: EIY86162_1 or EIY88041_1

34. Cytosine deaminase, EC 3.5.4.1
   Cytosine + H+ + H2O -> Ammonium + Uracil  (cytosol)
   Genes: EIY85022_1

35. Cytidylate kinase (CMP), EC 2.7.4.25
   ATP + CMP <-> ADP + CDP  (cytosol)
   Genes: EIY85138_1 or EIY87990_1

36. Nucleoside-diphosphate kinase (ATP:CDP), EC 2.7.4.6
   ATP + CDP <-> ADP + CTP  (cytosol)
   Genes: EIY88459_1

37. Nucleoside-triphosphatase (CTP), EC 3.6.1.5
   CTP + H2O -> CDP + H+ + Phosphate  (cytosol)
   Genes: EIY85040_1

38. Ribonucleoside-diphosphate reductase (CDP), EC 1.17.4.1
   CDP + Reduced thioredoxin -> DCDP + H2O + Oxidized thioredoxin  (cytosol)
   Genes: EIY84912_1 or EIY85017_1 or EIY87521_1

39. Cytidylate kinase (dCMP), EC 2.7.4.25
   ATP + DCMP <-> ADP + DCDP  (cytosol)
   Genes: EIY85138_1

40. Nucleoside-diphosphate kinase (ATP:dCDP), EC 2.7.4.6
   ATP + DCDP <-> ADP + DCTP  (cytosol)
   Genes: EIY88459_1

41. Nucleoside triphosphate pyrophosphorylase (dctp), EC 3.6.1.65
   DCTP + H2O -> DCMP + H+ + Diphosphate  (cytosol)
   Genes: EIY88041_1

42. 5'-nucleotidase (dCMP), EC 3.1.3.89
   DCMP + H2O -> Deoxycytidine + Phosphate  (cytosol)
   Genes: EIY86944_1 or EIY88247_1

43. Deoxycytidine deaminase, EC 3.5.4.5
   Deoxycytidine + H+ + H2O -> Deoxyuridine + Ammonium  (cytosol)
   Genes: EIY84482_1

44. Deoxyuridine kinase (ATP:Deoxyuridine), EC 2.7.1.21
   ATP + Deoxyuridine -> ADP + DUMP + H+  (cytosol)
   Genes: EIY84841_1

45. 5'-nucleotidase (dUMP), EC 3.1.3.89
   DUMP + H2O -> Deoxyuridine + Phosphate  (cytosol)
   Genes: EIY84837_1 or EIY86944_1 or EIY88247_1

46. Thymidylate synthase, EC 2.1.1.45
   DUMP + 5,10-Methylenetetrahydrofolate -> 7,8-Dihydrofolate + DTMP  (cytosol)
   Genes: EIY85125_1

47. DTMP kinase, EC 2.7.4.9
   ATP + DTMP <-> ADP + DTDP  (cytosol)

48. Nucleoside-diphosphate kinase (ATP:dTDP), EC 2.7.4.6
   ATP + DTDP <-> ADP + DTTP  (cytosol)
   Genes: EIY88459_1

49. Nucleoside triphosphate pyrophosphorylase (dttp), EC 3.6.1.19
   DTTP + H2O -> DTMP + H+ + Diphosphate  (cytosol)
   Genes: EIY88041_1

50. 5'-nucleotidase (dTMP), EC 3.1.3.89
   DTMP + H2O -> Phosphate + Thymidine  (cytosol)
   Genes: EIY84837_1 or EIY86944_1 or EIY88247_1

51. Thymidine kinase (ATP:thymidine), EC 2.7.1.21
   ATP + Thymidine -> ADP + DTMP + H+  (cytosol)
   Genes: EIY84841_1

52. Uridylate kinase (dUMP), EC 2.7.4.9
   ATP + DUMP <-> ADP + DUDP  (cytosol)
   Genes: EIY85030_1 or EIY85138_1

53. Nucleoside-diphosphate kinase (ATP:dUDP), EC 2.7.4.6
   ATP + DUDP <-> ADP + DUTP  (cytosol)
   Genes: EIY88459_1

54. DUTP diphosphatase, EC 3.6.1.23
   DUTP + H2O -> DUMP + H+ + Diphosphate  (cytosol)
   Genes: EIY85399_1

55. Nucleoside triphosphate pyrophosphorylase (ctp), EC 3.6.1.8
   CTP + H2O -> CMP + H+ + Diphosphate  (cytosol)
   Genes: EIY88041_1

56. Ribonucleoside triphosphate reductase  CTP, EC 1.17.4.2
   CTP + Reduced thioredoxin -> DCTP + H2O + Oxidized thioredoxin  (cytosol)
   Genes: EIY83882_1 or EIY88019_1

57. Ribonucleoside-triphosphate reductase (CTP) (flavodoxin)
   CTP + Flavodoxin (reduced) - obsolete -> DCTP + H2O + Flavodoxin (oxidized) - obsolete  (cytosol)
   Genes: EIY83882_1 and EIY86554_1

58. Ribonucleoside-triphosphate reductase (CTP) (flavodoxin)
   CTP + 2 Flavodoxin reduced + 2 H+ -> DCTP + 2 Flavodoxin semi oxidized + H2O  (cytosol)
   Genes: EIY83882_1 and EIY86554_1

59. Diguanylate cyclase
   2 GTP -> 2 Diphosphate + Cyclic diguanosine monophosphate  (cytosol)
   Genes: EIY84933_1 or EIY85611_1 or EIY85708_1 or EIY86196_1 or EIY86546_1

60. GTP amine hydrolysis (spontaneous)
   GTP + H+ + H2O -> Ammonium + XTP  (cytosol)
   Genes: none (spontaneous)

61. Nucleoside triphosphate pyrophosphorylase (xtp), EC 3.6.1.66
   H2O + XTP -> H+ + Diphosphate + Xanthosine 5'-phosphate  (cytosol)
   Genes: EIY86162_1

62. Linear diguanylate phosphodiesterase
   H2O + 5-Phosphoguanylyl(3->5)guanosine -> 2 GMP + H+  (cytosol)

63. Nucleoside-diphosphate kinase (ATP:GDP), EC 2.7.4.6
   ATP + GDP <-> ADP + GTP  (cytosol)
   Genes: EIY88459_1

64. Nucleoside-diphosphate kinase (ATP:UDP), EC 2.7.4.6
   ATP + UDP <-> ADP + UTP  (cytosol)
   Genes: EIY88459_1

65. Nucleoside triphosphate pyrophosphorylase (utp), EC 3.6.1.8
   H2O + UTP -> H+ + Diphosphate + UMP  (cytosol)
   Genes: EIY88041_1

66. Ribonucleoside triphosphate reductase  UTP, EC 1.17.4.2
   Reduced thioredoxin + UTP -> DUTP + H2O + Oxidized thioredoxin  (cytosol)
   Genes: EIY83882_1 or EIY88019_1

67. Ribonucleoside-triphosphate reductase (UTP) (flavodoxin)
   UTP + Flavodoxin (reduced) - obsolete -> DUTP + H2O + Flavodoxin (oxidized) - obsolete  (cytosol)
   Genes: EIY83882_1 and EIY86554_1

68. Ribonucleoside-triphosphate reductase (UTP) (flavodoxin)
   2 Flavodoxin reduced + 2 H+ + UTP -> DUTP + 2 Flavodoxin semi oxidized + H2O  (cytosol)
   Genes: EIY83882_1 and EIY86554_1

69. Nicotinate-nucleotide adenylyltransferase, EC 2.7.7.18
   ATP + H+ + Nicotinate D-ribonucleotide <-> Deamino-NAD+ + Diphosphate  (cytosol)
   Genes: EIY83894_1

70. 5'-nucleotidase (CMP), EC 3.1.3.91
   CMP + H2O -> Cytidine + Phosphate  (cytosol)
   Genes: EIY86944_1 or EIY88247_1

71. Cytidine deaminase, EC 3.5.4.5
   Cytidine + H+ + H2O -> Ammonium + Uridine  (cytosol)
   Genes: EIY84482_1

72. ATP:cytidine 5'-phosphotransferase, EC 2.7.1.48
   ATP + Cytidine -> ADP + CMP + H+  (cytosol)
   Genes: EIY87487_1

73. Cytidine kinase (GTP), EC 2.7.1.48
   Cytidine + GTP -> CMP + GDP + H+  (cytosol)
   Genes: EIY84126_1 or EIY87487_1

74. 5'-nucleotidase (AMP), EC 3.1.3.5
   AMP + H2O -> Adenosine + Phosphate  (cytosol)
   Genes: EIY86944_1 or EIY88247_1

75. Adenosine kinase, EC 2.7.1.74
   Adenosine + ATP -> ADP + AMP + H+  (cytosol)
   Genes: EIY88084_1

76. Nucleoside-triphosphatase (GTP), EC 3.6.5.6
   GTP + H2O -> GDP + H+ + Phosphate  (cytosol)
   Genes: EIY85040_1

77. Nucleoside triphosphate pyrophosphorylase (gtp), EC 3.6.1.8
   GTP + H2O -> GMP + H+ + Diphosphate  (cytosol)
   Genes: EIY88041_1

78. Nucleoside triphosphate pyrophosphorylase (atp), EC 3.6.1.8
   ATP + H2O -> AMP + H+ + Diphosphate  (cytosol)
   Genes: EIY88041_1

79. Ribonucleoside-diphosphate reductase (ADP), EC 1.17.4.1
   ADP + Reduced thioredoxin -> DADP + H2O + Oxidized thioredoxin  (cytosol)
   Genes: EIY84912_1 or EIY85017_1 or EIY87521_1

80. Deoxyadenylate kinase, EC 2.7.4.3
   ATP + DAMP <-> ADP + DADP  (cytosol)
   Genes: EIY85099_1 or EIY88084_1

81. Nucleoside-diphosphate kinase (ATP:dADP), EC 2.7.4.6
   ATP + DADP <-> ADP + DATP  (cytosol)
   Genes: EIY88459_1

82. DATP amine hydrolysis (spontaneous)
   DATP + H+ + H2O -> DITP + Ammonium  (cytosol)
   Genes: none (spontaneous)

83. Nucleoside triphosphate pyrophosphorylase (ditp), EC 3.6.1.66
   DITP + H2O -> DIMP + H+ + Diphosphate  (cytosol)
   Genes: EIY86162_1 or EIY88041_1

84. 5'-nucleotidase (dIMP)
   DIMP + H2O -> Deoxyinosine + Phosphate  (cytosol)

85. Nucleoside triphosphate pyrophosphorylase (datp), EC 3.6.1.19
   DATP + H2O -> DAMP + H+ + Diphosphate  (cytosol)
   Genes: EIY88041_1

86. 5'-nucleotidase (dAMP), EC 3.1.3.89
   DAMP + H2O -> Deoxyadenosine + Phosphate  (cytosol)
   Genes: EIY86944_1 or EIY88247_1

87. Ribonucleoside-diphosphate reductase (GDP), EC 1.17.4.1
   GDP + Reduced thioredoxin -> DGDP + H2O + Oxidized thioredoxin  (cytosol)
   Genes: EIY84912_1 or EIY85017_1 or EIY87521_1

88. Deoxyguanylate kinase (dGMP:ATP), EC 2.7.4.8
   ATP + DGMP <-> ADP + DGDP  (cytosol)
   Genes: EIY83893_1

89. Nucleoside-diphosphate kinase (ATP:dGDP), EC 2.7.4.6
   ATP + DGDP <-> ADP + DGTP  (cytosol)
   Genes: EIY88459_1

90. Nucleoside triphosphate pyrophosphorylase (dgtp), EC 3.6.1.19
   DGTP + H2O -> DGMP + H+ + Diphosphate  (cytosol)
   Genes: EIY88041_1

91. 5'-nucleotidase (dGMP), EC 3.1.3.89
   DGMP + H2O -> Deoxyguanosine + Phosphate  (cytosol)
   Genes: EIY86944_1 or EIY88247_1

92. Nucleoside triphosphate tripolyhydrolase, EC 3.1.5.1
   DGTP + H2O -> Deoxyguanosine + Inorganic triphosphate  (cytosol)
   Genes: EIY85398_1

93. Ribonucleoside-diphosphate reductase (UDP), EC 1.17.4.1
   Reduced thioredoxin + UDP -> DUDP + H2O + Oxidized thioredoxin  (cytosol)
   Genes: EIY84912_1 or EIY85017_1 or EIY87521_1

94. Ribonucleoside triphosphate reductase  ATP, EC 1.17.4.2
   ATP + Reduced thioredoxin -> DATP + H2O + Oxidized thioredoxin  (cytosol)
   Genes: EIY83882_1 or EIY88019_1

95. Ribonucleoside-triphosphate reductase (ATP) (flavodoxin)
   ATP + Flavodoxin (reduced) - obsolete -> DATP + H2O + Flavodoxin (oxidized) - obsolete  (cytosol)
   Genes: EIY83882_1 and EIY86554_1

96. Ribonucleoside-triphosphate reductase (ATP) (flavodoxin)
   ATP + 2 Flavodoxin reduced + 2 H+ -> DATP + 2 Flavodoxin semi oxidized + H2O  (cytosol)
   Genes: EIY83882_1 and EIY86554_1

97. Ribonucleoside triphosphate reductase  GTP, EC 1.17.4.2
   GTP + Reduced thioredoxin -> DGTP + H2O + Oxidized thioredoxin  (cytosol)
   Genes: EIY83882_1 or EIY88019_1

98. Ribonucleoside-triphosphate reductase (GTP) (flavodoxin)
   GTP + Flavodoxin (reduced) - obsolete -> DGTP + H2O + Flavodoxin (oxidized) - obsolete  (cytosol)
   Genes: EIY83882_1 and EIY86554_1

99. Ribonucleoside-triphosphate reductase (GTP) (flavodoxin)
   2 Flavodoxin reduced + GTP + 2 H+ -> DGTP + 2 Flavodoxin semi oxidized + H2O  (cytosol)
   Genes: EIY83882_1 and EIY86554_1

Genes: EIY88084_1, EIY83893_1, EIY85779_1, EIY86764_1, EIY85254_1, EIY85022_1, EIY84482_1, EIY87487_1, EIY84126_1, EIY85138_1, EIY87990_1, EIY85099_1, EIY84933_1, EIY85611_1, EIY85708_1, EIY86196_1, EIY86546_1, EIY84841_1, EIY83860_1, EIY87635_1, EIY85399_1, EIY87568_1, EIY88083_1, EIY88459_1, EIY83894_1, EIY84837_1, EIY86944_1, EIY88247_1, EIY85040_1, EIY88041_1, EIY86162_1, EIY85398_1, EIY84912_1, EIY85017_1, EIY87521_1, EIY83882_1, EIY88019_1, EIY86554_1, EIY85125_1, EIY85030_1, EIY86367_1, EIY87344_1